One subsystem of L_acidophilus_NCFM (cumbof/muODE), a genome-scale metabolic model of an organism or community that the file does not name: 5 reactions and 2 genes.

reaction | equation | compartment | EC | gene rule | PMID
Benzaldehyde:NAD+ oxidoreductase | H2O + NAD + Benzaldehyde <-> 2 H+ + NADH + Benzoate | cytosol | 1.2.1.29 | - | -
Gentisate aldehyde:NAD+ oxidoreductase | H2O + NAD + Gentisate aldehyde <-> 2 H+ + NADH + Gentisate | cytosol | 1.2.1.29 | - | -
4-Hydroxyphenylacetaldehyde:NAD+ oxidoreductase | H2O + NAD + 4-Hydroxyphenylacetaldehyde <-> 2 H+ + NADH + 4-Hydroxyphenylacetate | cytosol | 1.2.1.29 | - | -
3,4-Dihydroxyphenylacetaldehyde:NAD+ oxidoreductase | H2O + NAD + Protocatechuatealdehyde <-> 2 H+ + NADH + Homoprotocatechuate | cytosol | 1.2.1.3 | NC_006814_3_1547 or NC_006814_3_443 | -
p-cumic aldehyde:NAD+ oxidoreductase | H2O + NAD + Cuminaldehyde <-> 2 H+ + NADH + p-Cumate | cytosol | 1.2.1.29 | - | -

Genes: NC_006814_3_1547, NC_006814_3_443

Subsystem: 4-nitrotoluene degradation I